LF82 (PaulineGHG/aucomana): dTDP-N-acetylviosamine biosynthesis
Organism: an organism or community that the file does not name
3 reactions and 3 genes.

reaction | equation | compartment | EC | gene rule | PMID
dTDP-4-amino-4,6-dideoxy-D-glucose:2-oxoglutarate aminotransferase | 2-oxoglutarate + dTDP-viosamine <=> L-glutamate + dTDP-4-dehydro-6-deoxy-α-D-glucopyranose | cytosol | - | LF82_1856 | -
glucose-1-phosphate thymidylyltransferase 2 | dTTP + H+ + α-D-glucopyranose 1-phosphate => dTDP-α-D-glucose + diphosphate | cytosol | - | LF82_1861 | -
dTDP-glucose 4,6-dehydratase | dTDP-α-D-glucose => H2O + dTDP-4-dehydro-6-deoxy-α-D-glucopyranose | cytosol | - | LF82_1860 | -

Genes: LF82_1856, LF82_1860, LF82_1861